A KEGG organism pathway
Organism: Alnus glutinosa (common alder) (Eukaryotes > Plants > Eudicots > Birch family) (part 2 of 2)
The steps and any description are KEGG's general ones. This genome's genes are matched to them by orthology.

[Reaction sequence 13]
(4) ADP => ATP. ATP + NDP <=> ADP + Nucleoside triphosphate (R00331, EC 2.7.4.6). Catalysed by nucleoside-diphosphate kinase: 133876439, 133879713.

[Reaction sequence 14]
(1) Tetrahydrofolate => 5,10-Methylenetetrahydrofolate. 5,10-Methylenetetrahydrofolate + Glycine + H2O <=> Tetrahydrofolate + L-Serine (R00945, EC 2.1.2.1). Catalysed by glycine hydroxymethyltransferase: 133851102, 133854042, 133866604, 133870946, 133871771, 133881536.
(2) 5,10-Methylenetetrahydrofolate <=> 5,10-Methenyltetrahydrofolate. 5,10-Methylenetetrahydrofolate + NADP+ <=> 5,10-Methenyltetrahydrofolate + NADPH (R01220, EC 1.5.1.5). Catalysed by methylenetetrahydrofolate dehydrogenase (NADP+) / methenyltetrahydrofolate cyclohydrolase: 133852465, 133863496, 133873822.
(3) 5,10-Methenyltetrahydrofolate <=> 10-Formyltetrahydrofolate. 5,10-Methenyltetrahydrofolate + H2O <=> 10-Formyltetrahydrofolate + H+ (R01655, EC 3.5.4.9). Catalysed by methylenetetrahydrofolate dehydrogenase (NADP+) / methenyltetrahydrofolate cyclohydrolase: 133852465, 133863496, 133873822.
(4) 10-Formyltetrahydrofolate => Tetrahydrofolate. Tetrahydrofolate + Formate + ATP <=> ADP + Orthophosphate + 10-Formyltetrahydrofolate (R00943, EC 6.3.4.3). Catalysed by formate--tetrahydrofolate ligase: 133877438.

[Reaction sequence 15]
(1) Octanoyl-[acp] => [Lipoyl-carrier protein E2]-N6-octanoyl-L-lysine. Octanoyl-[acp] + Lipoyl-carrier protein E2 <=> [Lipoyl-carrier protein E2]-N6-octanoyl-L-lysine + Acyl-carrier protein (R12427, EC 2.3.1.181). Catalysed by lipoyl(octanoyl) transferase: 133867236.
(2) [Lipoyl-carrier protein E2]-N6-octanoyl-L-lysine => Enzyme N6-(dihydrolipoyl)lysine. [Lipoyl-carrier protein E2]-N6-octanoyl-L-lysine + [Fe-S] cluster scaffold protein carrying a [4Fe-4S]2+ cluster + 2 S-Adenosyl-L-methionine + 2 Reduced [2Fe-2S] ferredoxin + 8 H+ <=> Enzyme N6-(dihydrolipoyl)lysine + [Fe-S] cluster scaffold protein + 2 Hydrogen sulfide + 4 Fe2+ + 2 L-Methionine + 2 5'-Deoxyadenosine + 2 Oxidized [2Fe-2S] ferredoxin (R12423, EC 2.8.1.8). Catalysed by lipoyl synthase: 133861106, 133869778.
(3) From the substrate of step 1: Octanoyl-[acp] => [Glycine cleavage system H]-N6-octanoyl-L-lysine. Octanoyl-[acp] + Glycine cleavage system H <=> [Glycine cleavage system H]-N6-octanoyl-L-lysine + Acyl-carrier protein (R12428, EC 2.3.1.181). Catalysed by lipoyl(octanoyl) transferase: 133867236; lipoyl(octanoyl) transferase 2: 133877086, 133877124.
(4) [Glycine cleavage system H]-N6-octanoyl-L-lysine => Dihydrolipoylprotein. [Glycine cleavage system H]-N6-octanoyl-L-lysine + [Fe-S] cluster scaffold protein carrying a [4Fe-4S]2+ cluster + 2 S-Adenosyl-L-methionine + 2 Reduced [2Fe-2S] ferredoxin + 8 H+ <=> Dihydrolipoylprotein + [Fe-S] cluster scaffold protein + 2 Hydrogen sulfide + 4 Fe2+ + 2 L-Methionine + 2 5'-Deoxyadenosine + 2 Oxidized [2Fe-2S] ferredoxin (R12424, EC 2.8.1.8). Catalysed by lipoyl synthase: 133861106, 133869778.

[Reaction sequence 16]
(1) L-Glutamate => gamma-L-Glutamyl-L-cysteine. ATP + L-Glutamate + L-Cysteine <=> ADP + Orthophosphate + gamma-L-Glutamyl-L-cysteine (R00894, EC 6.3.2.2). Catalysed by glutamate---cysteine ligase: 133854243.
(2) gamma-L-Glutamyl-L-cysteine => Glutathione. ATP + gamma-L-Glutamyl-L-cysteine + Glycine <=> ADP + Orthophosphate + Glutathione (R00497, EC 6.3.2.3). Catalysed by glutathione synthase: 133851623.

[Reaction sequence 17]
(1) Homogentisate + all-trans-Nonaprenyl diphosphate => 2-Methyl-6-solanyl-1,4-benzoquinol. Homogentisate + all-trans-Nonaprenyl diphosphate <=> 2-Methyl-6-solanyl-1,4-benzoquinol + Diphosphate + CO2 (R08782, EC 2.5.1.117). Catalysed by homogentisate solanesyltransferase: 133873095.
(2) 2-Methyl-6-solanyl-1,4-benzoquinol => Plastoquinol-9. S-Adenosyl-L-methionine + 2-Methyl-6-solanyl-1,4-benzoquinol <=> S-Adenosyl-L-homocysteine + Plastoquinol-9 (R10709, EC 2.1.1.295). Catalysed by MPBQ/MSBQ methyltransferase: 133851568, 133874912.

[Reaction sequence 18 (genes listed for only part of it)]
(1) Malonyl-[acyl-carrier protein] => Malonyl-[acp] methyl ester. Reaction R09543. No gene is listed for this step.
(2) Malonyl-[acp] methyl ester => 3-Ketoglutaryl-[acp] methyl ester. Malonyl-[acp] methyl ester + Malonyl-[acyl-carrier protein] <=> 3-Ketoglutaryl-[acp] methyl ester + CO2 + Acyl-carrier protein (R10115, EC 2.3.1.179). Catalysed by 3-oxoacyl-[acyl-carrier-protein] synthase II: 133854389, 133857192, 133860917, 133868616.
(3) 3-Ketoglutaryl-[acp] methyl ester => 3-Hydroxyglutaryl-[acp] methyl ester. 3-Ketoglutaryl-[acp] methyl ester + NADPH + H+ <=> 3-Hydroxyglutaryl-[acp] methyl ester + NADP+ (R10116, EC 1.1.1.100). Catalysed by 3-oxoacyl-[acyl-carrier protein] reductase: 133865225, 133872445, 133872446, 133874934.
(4) 3-Hydroxyglutaryl-[acp] methyl ester => Enoylglutaryl-[acp] methyl ester. 3-Hydroxyglutaryl-[acp] methyl ester <=> Enoylglutaryl-[acp] methyl ester + H2O (R10117, EC 4.2.1.59). Catalysed by 3-hydroxyacyl-[acyl-carrier-protein] dehydratase: 133857320, 133880927.
(5) Enoylglutaryl-[acp] methyl ester => Glutaryl-[acp] methyl ester. Enoylglutaryl-[acp] methyl ester + NADPH + H+ <=> Glutaryl-[acp] methyl ester + NADP+ (R10118, EC 1.3.1.10). Catalysed by enoyl-[acyl-carrier protein] reductase I: 133872938, 133878471.
(6) Glutaryl-[acp] methyl ester => 3-Ketopimeloyl-[acp] methyl ester. Glutaryl-[acp] methyl ester + Malonyl-[acyl-carrier protein] <=> 3-Ketopimeloyl-[acp] methyl ester + CO2 + Acyl-carrier protein (R10119, EC 2.3.1.179). Catalysed by 3-oxoacyl-[acyl-carrier-protein] synthase II: 133854389, 133857192, 133860917, 133868616.
(7) 3-Ketopimeloyl-[acp] methyl ester => 3-Hydroxypimeloyl-[acp] methyl ester. 3-Ketopimeloyl-[acp] methyl ester + NADPH + H+ <=> 3-Hydroxypimeloyl-[acp] methyl ester + NADP+ (R10120, EC 1.1.1.100). Catalysed by 3-oxoacyl-[acyl-carrier protein] reductase: 133865225, 133872445, 133872446, 133874934.
(8) 3-Hydroxypimeloyl-[acp] methyl ester => Enoylpimeloyl-[acp] methyl ester. 3-Hydroxypimeloyl-[acp] methyl ester <=> Enoylpimeloyl-[acp] methyl ester + H2O (R10121, EC 4.2.1.59). Catalysed by 3-hydroxyacyl-[acyl-carrier-protein] dehydratase: 133857320, 133880927.
(9) Enoylpimeloyl-[acp] methyl ester => Pimeloyl-[acyl-carrier protein] methyl ester. Enoylpimeloyl-[acp] methyl ester + NADPH + H+ <=> Pimeloyl-[acyl-carrier protein] methyl ester + NADP+ (R10122, EC 1.3.1.10). Catalysed by enoyl-[acyl-carrier protein] reductase I: 133872938, 133878471.
(10) Pimeloyl-[acyl-carrier protein] methyl ester => Pimeloyl-[acyl-carrier protein]. Reaction R09725. No gene is listed for this step.

[Reaction sequence 19 (genes listed for only part of it)]
(1) L-Glutamyl-tRNA(Glu) => (S)-4-Amino-5-oxopentanoate. Reaction R04109 (133870517, 133881587), as in step 2 of reaction sequence 1.
(2) (S)-4-Amino-5-oxopentanoate => 5-Aminolevulinate. Reaction R02272 (133875269), as in step 3 of reaction sequence 1.
(3) 5-Aminolevulinate => Porphobilinogen. Reaction R00036 (133865190), as in step 4 of reaction sequence 1.
(4) Porphobilinogen => Hydroxymethylbilane. Reaction R00084 (133870710), as in step 5 of reaction sequence 1.
(5) Hydroxymethylbilane => Uroporphyrinogen III. Reaction R03165 (133866581), as in step 6 of reaction sequence 1.
(6) Uroporphyrinogen III => Coproporphyrinogen III. Reaction R03197 (133864120, 133875799), as in step 7 of reaction sequence 1.
(7) Coproporphyrinogen III => Coproporphyrin III. Coproporphyrinogen III + 3 Oxygen <=> Coproporphyrin III + 3 Hydrogen peroxide (R04178, EC 1.3.3.15). Catalysed by protoporphyrinogen/coproporphyrinogen III oxidase: 133851845, 133859996.
(8) Coproporphyrin III => Fe-coproporphyrin III. Fe-coproporphyrin III + 2 H+ <=> Coproporphyrin III + Fe2+ (R11329, EC 4.99.1.9). Catalysed by protoporphyrin/coproporphyrin ferrochelatase: 133857820, 133865970.
(9) Fe-coproporphyrin III => Heme. Reaction R11522. No gene is listed for this step.

[Reaction sequence 20 (genes listed for only part of it)]
(1) L-Glutamyl-tRNA(Glu) => (S)-4-Amino-5-oxopentanoate. Reaction R04109 (133870517, 133881587), as in step 2 of reaction sequence 1.
(2) (S)-4-Amino-5-oxopentanoate => 5-Aminolevulinate. Reaction R02272 (133875269), as in step 3 of reaction sequence 1.
(3) 5-Aminolevulinate => Porphobilinogen. Reaction R00036 (133865190), as in step 4 of reaction sequence 1.
(4) Porphobilinogen => Hydroxymethylbilane. Reaction R00084 (133870710), as in step 5 of reaction sequence 1.
(5) Hydroxymethylbilane => Uroporphyrinogen III. Reaction R03165 (133866581), as in step 6 of reaction sequence 1.
(6) Uroporphyrinogen III => Precorrin 2. 2 S-Adenosyl-L-methionine + Uroporphyrinogen III <=> 2 S-Adenosyl-L-homocysteine + Precorrin 2 (R03194, EC 2.1.1.107). Catalysed by uroporphyrin-III C-methyltransferase: 133850977, 133880002.
(7) Precorrin 2 => Sirohydrochlorin. Reaction R03947. No gene is listed for this step.
(8) Sirohydrochlorin => Siroheme. Siroheme + 2 H+ <=> Fe2+ + Sirohydrochlorin (R02864, EC 4.99.1.4). Catalysed by sirohydrochlorin ferrochelatase: 133861353, 133880120.

[Reaction sequence 21 (genes listed for only part of it)]
(1) 4-Hydroxybenzoate + all-trans-Polyprenyl diphosphate => 4-Hydroxy-3-polyprenylbenzoate. all-trans-Polyprenyl diphosphate + 4-Hydroxybenzoate <=> 4-Hydroxy-3-polyprenylbenzoate + Diphosphate (R05000, EC 2.5.1.39). Catalysed by 4-hydroxybenzoate polyprenyltransferase: 133870889.
(2) 4-Hydroxy-3-polyprenylbenzoate => 3,4-Dihydroxy-5-polyprenylbenzoate. 4-Hydroxy-3-polyprenylbenzoate + 2 Reduced [2Fe-2S] ferredoxin + Oxygen + 2 H+ <=> 3,4-Dihydroxy-5-polyprenylbenzoate + 2 Oxidized [2Fe-2S] ferredoxin + H2O (R08770, EC 1.14.15.45). Catalysed by 4-hydroxy-3-polyprenylbenzoate 5-hydroxylase / 2-methoxy-6-polyprenylphenol 4-hydroxylase: 133872584.
(3) 3,4-Dihydroxy-5-polyprenylbenzoate => 3-Methoxy-4-hydroxy-5-polyprenylbenzoate. 3,4-Dihydroxy-5-polyprenylbenzoate + S-Adenosyl-L-methionine <=> 3-Methoxy-4-hydroxy-5-polyprenylbenzoate + S-Adenosyl-L-homocysteine (R08771, EC 2.1.1.114). Catalysed by polyprenyldihydroxybenzoate methyltransferase / 3-demethylubiquinol 3-O-methyltransferase: 133879948.
(4) 3-Methoxy-4-hydroxy-5-polyprenylbenzoate => 2-Polyprenyl-6-methoxyphenol. 3-Methoxy-4-hydroxy-5-polyprenylbenzoate <=> 2-Polyprenyl-6-methoxyphenol + CO2 (R08772, EC 4.1.1.130). Catalysed by 4-hydroxy-3-methoxy-5-polyprenylbenzoate decarboxylase: 133869700.
(5) 2-Polyprenyl-6-methoxyphenol => 2-Methoxy-6-all-trans-polyprenyl-1,4-benzoquinol. 2-Polyprenyl-6-methoxyphenol + 2 Reduced [2Fe-2S] ferredoxin + Oxygen + 2 H+ <=> 2-Methoxy-6-all-trans-polyprenyl-1,4-benzoquinol + 2 Oxidized [2Fe-2S] ferredoxin + H2O (R13426, EC 1.14.15.46). Catalysed by 4-hydroxy-3-polyprenylbenzoate 5-hydroxylase / 2-methoxy-6-polyprenylphenol 4-hydroxylase: 133872584.
(6) 2-Methoxy-6-all-trans-polyprenyl-1,4-benzoquinol => 5-Methoxy-2-methyl-3-(all-trans-polyprenyl)benzene-1,4-diol. S-Adenosyl-L-methionine + 2-Methoxy-6-all-trans-polyprenyl-1,4-benzoquinol <=> S-Adenosyl-L-homocysteine + 5-Methoxy-2-methyl-3-(all-trans-polyprenyl)benzene-1,4-diol (R09737, EC 2.1.1.201). Catalysed by 2-methoxy-6-polyprenyl-1,4-benzoquinol methylase: 133859687.
(7) 5-Methoxy-2-methyl-3-(all-trans-polyprenyl)benzene-1,4-diol => 2-Polyprenyl-3-methyl-6-methoxy-1,4-benzoquinone. Reaction R13456. No gene is listed for this step.
(8) 2-Polyprenyl-3-methyl-6-methoxy-1,4-benzoquinone => 2-Polyprenyl-3-methyl-5-hydroxy-6-methoxy-1,4-benzoquinone. Reaction R13408. No gene is listed for this step.
(9) 2-Polyprenyl-3-methyl-5-hydroxy-6-methoxy-1,4-benzoquinone => Ubiquinone. 2-Polyprenyl-3-methyl-5-hydroxy-6-methoxy-1,4-benzoquinone + S-Adenosyl-L-methionine <=> Ubiquinone + S-Adenosyl-L-homocysteine (R08781, EC 2.1.1.64). Catalysed by polyprenyldihydroxybenzoate methyltransferase / 3-demethylubiquinol 3-O-methyltransferase: 133879948.

[Reaction sequence 22 (genes listed for only part of it)]
(1) D-Glucose 1-phosphate => UDP-glucose. UTP + D-Glucose 1-phosphate <=> Diphosphate + UDP-glucose (R00289, EC 2.7.7.9). Catalysed by UTP--glucose-1-phosphate uridylyltransferase: 133859466, 133863738.
(2) UDP-glucose => UDP-glucuronate. UDP-glucose + H2O + 2 NAD+ <=> UDP-glucuronate + 2 NADH + 2 H+ (R00286, EC 1.1.1.22). Catalysed by UDPglucose 6-dehydrogenase: 133859625, 133869271, 133874824.
(3) UDP-glucuronate => beta-D-Glucuronoside. Reaction R01383. No gene is listed for this step.
(4) beta-D-Glucuronoside => D-Glucuronate. Reaction R01478. No gene is listed for this step.
(5) D-Glucuronate => L-Gulonate. L-Gulonate + NADP+ <=> D-Glucuronate + NADPH + H+ (R01481, EC 1.1.1.2). Catalysed by alcohol dehydrogenase (NADP+): 133872831, 133872832, 133872833, 133872890, 133873438, 133874026, 133874196, 133878282.
(6) L-Gulonate => L-Gulono-1,4-lactone. Reaction R02933. No gene is listed for this step.
(7) L-Gulono-1,4-lactone => Ascorbate. L-Gulono-1,4-lactone + Oxygen <=> L-xylo-Hexulonolactone + Hydrogen peroxide (R03184, EC 1.1.3.8). Catalysed by L-gulonolactone oxidase: 133864189, 133870074. Then: Ascorbate <=> L-xylo-Hexulonolactone (R00647). Non-enzymatic. Alternatively: L-Gulono-1,4-lactone + Oxygen <=> Ascorbate + Hydrogen peroxide (R10053, EC 1.1.3.8). Catalysed by L-gulonolactone oxidase: 133864189, 133870074.

[Reaction sequence 23 (genes listed for only part of it)]
(1) L-Valine <=> 3-Methyl-2-oxobutanoic acid. L-Valine + 2-Oxoglutarate <=> 3-Methyl-2-oxobutanoic acid + L-Glutamate (R01214, EC 2.6.1.42). Catalysed by branched-chain amino acid aminotransferase: 133851297, 133865902, 133881940, 133882442.
(2) 3-Methyl-2-oxobutanoic acid => 2-Dehydropantoate. 5,10-Methylenetetrahydrofolate + 3-Methyl-2-oxobutanoic acid + H2O <=> Tetrahydrofolate + 2-Dehydropantoate (R01226, EC 2.1.2.11). Catalysed by 3-methyl-2-oxobutanoate hydroxymethyltransferase: 133852312.
(3) 2-Dehydropantoate => (R)-Pantoate. Reaction R02472. No gene is listed for this step.
(4) New starting compound: L-Aspartate => beta-Alanine. Reaction R00489. No gene is listed for this step.
(5) (R)-Pantoate + beta-Alanine => Pantothenate. ATP + (R)-Pantoate + beta-Alanine <=> AMP + Diphosphate + Pantothenate (R02473, EC 6.3.2.1). Catalysed by pantoate--beta-alanine ligase: 133856937.

[Further reactions]
- 2-Oxo-3-hydroxy-4-phosphobutanoate <=> O-Phospho-4-hydroxy-L-threonine. O-Phospho-4-hydroxy-L-threonine + 2-Oxoglutarate <=> 2-Oxo-3-hydroxy-4-phosphobutanoate + L-Glutamate (R05085, EC 2.6.1.52). Catalysed by phosphoserine aminotransferase: 133851430.
- Pyridoxine phosphate => Pyridoxal phosphate. Pyridoxine phosphate + Oxygen <=> Hydrogen peroxide + Pyridoxal phosphate (R00278, EC 1.4.3.5). Catalysed by pyridoxamine 5'-phosphate oxidase: 133864739.
- L-Glutamine => Carbamoyl phosphate. 2 ATP + L-Glutamine + HCO3- + H2O <=> 2 ADP + Orthophosphate + L-Glutamate + Carbamoyl phosphate (R00575, EC 6.3.5.5). Catalysed by carbamoyl-phosphate synthase large subunit: 133877415; carbamoyl-phosphate synthase small subunit: 133857081.
- Carbamoyl phosphate => N-Carbamoyl-L-aspartate. Carbamoyl phosphate + L-Aspartate <=> Orthophosphate + N-Carbamoyl-L-aspartate (R01397, EC 2.1.3.2). Catalysed by aspartate carbamoyltransferase catalytic subunit: 133875178.
- N-Carbamoyl-L-aspartate => (S)-Dihydroorotate. (S)-Dihydroorotate + H2O <=> N-Carbamoyl-L-aspartate (R01993, EC 3.5.2.3). Catalysed by dihydroorotase: 133860883, 133860888.
- (S)-Dihydroorotate => Orotate. (S)-Dihydroorotate + Quinone <=> Orotate + Hydroquinone (R01868, EC 1.3.5.2). Catalysed by dihydroorotate dehydrogenase: 133870835.
- Orotate + 5-Phospho-alpha-D-ribose 1-diphosphate => Orotidine 5'-phosphate. Orotidine 5'-phosphate + Diphosphate <=> Orotate + 5-Phospho-alpha-D-ribose 1-diphosphate (R01870, EC 2.4.2.10). Catalysed by uridine monophosphate synthetase: 133880202.
- Orotidine 5'-phosphate => UMP. Orotidine 5'-phosphate <=> UMP + CO2 (R00965, EC 4.1.1.23). Catalysed by uridine monophosphate synthetase: 133880202.
- 3-Aminopropanal => beta-Alanine. 3-Aminopropanal + NAD+ + H2O <=> beta-Alanine + NADH + H+ (R00904, EC 1.2.1.3). Catalysed by aldehyde dehydrogenase (NAD+): 133851237, 133857059, 133859818, 133865583, 133866810, 133874958, 133878262, 133879857.
- 8-Amino-7-(carboxyamino)nonanoate => Dethiobiotin. 8-Amino-7-(carboxyamino)nonanoate + ATP <=> Dethiobiotin + ADP + Orthophosphate (R12934, EC 6.3.3.3). Catalysed by bifunctional dethiobiotin synthetase / spermidine---8-amino-7-oxononanoate transaminase: 133871908.
- D-Ribose 5-phosphate + D-Glyceraldehyde 3-phosphate + L-Glutamine => Pyridoxal phosphate. D-Ribose 5-phosphate + D-Glyceraldehyde 3-phosphate + L-Glutamine <=> Pyridoxal phosphate + L-Glutamate + 3 H2O + Orthophosphate (R10089, EC 4.3.3.6). Catalysed by pyridoxal 5'-phosphate synthase pdxS subunit: 133862204, 133877866; pyridoxal 5'-phosphate synthase pdxT subunit: 133877265.
- Chorismate => 4-Amino-4-deoxychorismate. Chorismate + L-Glutamine <=> 4-Amino-4-deoxychorismate + L-Glutamate (R01716, EC 2.6.1.85). Catalysed by para-aminobenzoate synthetase: 133863559.
- 4-Amino-4-deoxychorismate => 4-Aminobenzoate. 4-Amino-4-deoxychorismate <=> 4-Aminobenzoate + Pyruvate (R05553, EC 4.1.3.38). Catalysed by 4-amino-4-deoxychorismate lyase: 133858278, 133875942, 133876417.
- Phylloquinone => Phylloquinol. Phylloquinone + NADH + H+ <=> Phylloquinol + NAD+ (R03816, EC 1.6.5.2). Catalysed by NAD(P)H dehydrogenase (quinone): 133863707, 133868765, 133875210, 133878579, 133882837.
- Heme => Heme O. Heme + H2O + trans,trans-Farnesyl diphosphate <=> Heme O + Diphosphate (R07411, EC 2.5.1.141). Catalysed by heme o synthase: 133880270.
- Heme O => Heme A. Heme O + H2O + 2 Acceptor <=> Heme A + 2 Reduced acceptor (R07412, EC 1.17.99.9). Catalysed by heme a synthase: 133851774.
- GTP => 7,8-Dihydroneopterin 3'-triphosphate. GTP + H2O <=> 7,8-Dihydroneopterin 3'-triphosphate + Formate (R00424, EC 3.5.4.16). Catalysed by GTP cyclohydrolase IA: 133879679.
- 4-Methyl-5-(2-phosphooxyethyl)thiazole + 4-Amino-5-hydroxymethyl-2-methylpyrimidine diphosphate => Thiamin monophosphate. 4-Amino-5-hydroxymethyl-2-methylpyrimidine diphosphate + 4-Methyl-5-(2-phosphooxyethyl)thiazole <=> Diphosphate + Thiamin monophosphate (R03223, EC 2.5.1.3). Catalysed by hydroxymethylpyrimidine kinase / phosphomethylpyrimidine kinase / thiamine-phosphate diphosphorylase: 133882568.
- Menaquinone => Menaquinol. Menaquinone + H+ + NADH <=> Menaquinol + NAD+ (R02964, EC 1.6.5.2). Catalysed by NAD(P)H dehydrogenase (quinone): 133863707, 133868765, 133875210, 133878579, 133882837.
- NAD+ => NADP+. ATP + NAD+ <=> ADP + NADP+ (R00104, EC 2.7.1.23). Catalysed by NAD+ kinase: 133865538, 133875328, 133877404.
- Dihydrofolate <=> Folate. Dihydrofolate + NAD+ <=> Folate + NADH + H+ (R02235, EC 1.5.1.3). Catalysed by dihydrofolate reductase / thymidylate synthase: 133872031, 133882221.
- Folate => Tetrahydrofolate. Tetrahydrofolate + 2 NAD+ <=> Folate + 2 NADH + 2 H+ (R00937, EC 1.5.1.3). Catalysed by dihydrofolate reductase / thymidylate synthase: 133872031, 133882221.
- Tetrahydrofolate <=> THF-L-glutamate. ATP + Tetrahydrofolate + L-Glutamate <=> ADP + Orthophosphate + THF-L-glutamate (R00942, EC 6.3.2.17). Catalysed by folylpolyglutamate synthase: 133863905, 133873819.
- Folate => Tetrahydrofolate. Tetrahydrofolate + 2 NADP+ <=> Folate + 2 NADPH + 2 H+ (R00940, EC 1.5.1.3). Catalysed by dihydrofolate reductase / thymidylate synthase: 133872031, 133882221.
- Dihydrofolate <=> Folate. Dihydrofolate + NADP+ <=> Folate + NADPH + H+ (R02236, EC 1.5.1.3). Catalysed by dihydrofolate reductase / thymidylate synthase: 133872031, 133882221.
- UDP-glucuronate <=> UDP-D-galacturonate (R01385, EC 5.1.3.6). Catalysed by UDP-glucuronate 4-epimerase: 133854166, 133863995, 133870366, 133871804.
- 4-Amino-5-hydroxymethyl-2-methylpyrimidine => 4-Amino-2-methyl-5-(phosphooxymethyl)pyrimidine. ATP + 4-Amino-5-hydroxymethyl-2-methylpyrimidine <=> ADP + 4-Amino-2-methyl-5-(phosphooxymethyl)pyrimidine (R03471, EC 2.7.1.49). Catalysed by hydroxymethylpyrimidine kinase / phosphomethylpyrimidine kinase / thiamine-phosphate diphosphorylase: 133882568.
- 5-(2-Hydroxyethyl)-4-methylthiazole => 4-Methyl-5-(2-phosphooxyethyl)thiazole. ATP + 5-(2-Hydroxyethyl)-4-methylthiazole <=> ADP + 4-Methyl-5-(2-phosphooxyethyl)thiazole (R04448, EC 2.7.1.50). Catalysed by hydroxyethylthiazole kinase: 133858530.
- Enzyme N6-(dihydrolipoyl)lysine <=> Enzyme N6-(lipoyl)lysine. Enzyme N6-(dihydrolipoyl)lysine + NAD+ <=> Enzyme N6-(lipoyl)lysine + NADH + H+ (R07618, EC 1.8.1.4). Catalysed by dihydrolipoyl dehydrogenase: 133879952, 133883080.
- Pyridoxal <=> Pyridoxal phosphate. Pyridoxal phosphate + H2O <=> Pyridoxal + Orthophosphate (R00173, EC 3.1.3.74). Catalysed by pyridoxal phosphate phosphatase PHOSPHO2: 133857256, 133864057, 133864439.
- Pyridoxal <=> Pyridoxal phosphate. ATP + Pyridoxal <=> ADP + Pyridoxal phosphate (R00174, EC 2.7.1.35). Catalysed by pyridoxine kinase: 133859350.
- L-Methionine => S-Adenosyl-L-methionine. Orthophosphate + Diphosphate + S-Adenosyl-L-methionine <=> ATP + L-Methionine + H2O (R00177, EC 2.5.1.6). Catalysed by S-adenosylmethionine synthetase: 133851145, 133851195, 133851197, 133873693.
- Nicotinamide => Nicotinate. Nicotinamide + H2O <=> Nicotinate + Ammonia (R01268, EC 3.5.1.19). Catalysed by nicotinamidase: 133851669; nicotinamidase: 133870729.
- Nicotinate => Nicotinate D-ribonucleotide. Nicotinate D-ribonucleotide + Diphosphate + ADP + Orthophosphate <=> Nicotinate + 5-Phospho-alpha-D-ribose 1-diphosphate + ATP + H2O + H+ (R01724, EC 6.3.4.21). Catalysed by nicotinate phosphoribosyltransferase: 133864493.
- Pyridoxine <=> Pyridoxine phosphate. ATP + Pyridoxine <=> ADP + Pyridoxine phosphate (R01909, EC 2.7.1.35). Catalysed by pyridoxine kinase: 133859350.
- Pyridoxine <=> Pyridoxine phosphate. Pyridoxine + Orthophosphate <=> Pyridoxine phosphate + H2O (R01911, EC 3.1.3.74). Catalysed by pyridoxal phosphate phosphatase PHOSPHO2: 133857256, 133864057, 133864439.
- 3-(4-Hydroxyphenyl)pyruvate => Homogentisate. 3-(4-Hydroxyphenyl)pyruvate + Oxygen <=> Homogentisate + CO2 (R02521, EC 1.13.11.27). Catalysed by 4-hydroxyphenylpyruvate dioxygenase: 133861501.
- L-Cysteine => [Enzyme]-S-sulfanylcysteine. [Enzyme]-cysteine + L-Cysteine <=> [Enzyme]-S-sulfanylcysteine + L-Alanine (R07460, EC 2.8.1.7). Catalysed by cysteine desulfurase: 133852309.
- THF-polyglutamate <=> THF-polyglutamate. ATP + THF-polyglutamate(n) + L-Glutamate <=> ADP + Orthophosphate + THF-polyglutamate(n+1) (R04241, EC 6.3.2.17). Catalysed by folylpolyglutamate synthase: 133863905, 133873819.
- THF-polyglutamate => Tetrahydrofolate. THF-polyglutamate + (n-1) H2O <=> Tetrahydrofolate + (n-1) L-Glutamate (R04242, EC 3.4.19.9). Catalysed by gamma-glutamyl hydrolase: 133875110.

The pathway described above: Biosynthesis of cofactors - Alnus glutinosa (common alder)
KEGG pathway aglu01240

[Modules complete in this genome]
- Tocopherol/tocotorienol biosynthesis, homogentisate + phytyl/geranylgeranyl-PP => tocopherol/tocotorienol (M00112)
- Riboflavin biosynthesis, plants and bacteria, GTP => riboflavin/FMN/FAD (M00125)
- Tetrahydrofolate biosynthesis, GTP => THF (M00126)
- Adenine ribonucleotide biosynthesis, IMP => ADP,ATP (M00049)
- Pyrimidine ribonucleotide biosynthesis, UMP => UDP/UTP,CDP/CTP (M00052)
- C1-unit interconversion, prokaryotes (M00140)
- Ascorbate biosynthesis, plants, fructose-6P => ascorbate (M00114)
- NAD biosynthesis, aspartate => quinolinate => NAD (M00115)
- Glutathione biosynthesis, glutamate => glutathione (M00118)
- Coenzyme A biosynthesis, pantothenate => CoA (M00120)
- Heme biosynthesis, plants and bacteria, glutamate => heme (M00121)
- Biotin biosynthesis, pimeloyl-ACP/CoA => biotin (M00123)
- Lipoic acid biosynthesis, plants and bacteria, octanoyl-ACP => dihydrolipoyl-E2/H (M00881)
- Lipoic acid biosynthesis, eukaryotes, octanoyl-ACP => dihydrolipoyl-H (M00882)
- Molybdenum cofactor biosynthesis, GTP => molybdenum cofactor (M00880)
- Phylloquinone biosynthesis, chorismate (+ phytyl-PP) => phylloquinol (M00932)
- Plastoquinone biosynthesis, homogentisate + solanesyl-PP => plastoquinol (M00933)
- Pyridoxal phosphate biosynthesis, R5P + glyceraldehyde-3P + glutamine => pyridoxal-P (M00916)
- Thiamine biosynthesis, plants, AIR (+ NAD+) => TMP/thiamine/TPP (M00897)
